One subsystem of Path2Models BMID000000140762, a genome-scale metabolic model of Chlorobium phaeobacteroides (strain DSM 266): 1 reaction and 3 genes.
The model assigns no subsystems; reactions are grouped by the KEGG pathway of their KEGG reaction, so a group may be only a fragment of its pathway. Arrows are two-way because the pipeline did not curate directions.

reaction | equation | compartment | EC | gene rule | PMID
5,10-Methylenetetrahydrofolate:glycine hydroxymethyltransferase | (6R)-5,10-methylenetetrahydrofolate + H2O + glycine ⇌ L-serine + (6S)-5,6,7,8-tetrahydrofolate | intracellular | 2.1.2.1 | Cpha266_0601 or Cpha266_2017 or MetaCyc_GHX4_612_MONOMER | -

Subsystem: Cyanoamino acid metabolism